# Microbial metabolism in diverse environments - Aquirufa nivalisilvae
KEGG pathway psez01120
Organism: Aquirufa nivalisilvae (Prokaryotes > Bacteria > Bacteroidota > Aquirufa)
Genes are placed on KEGG's reference pathway by orthology. The organism may not use every step.
Class: Pathway map

Pentose phosphate pathway, non-oxidative phase, fructose-6P => ribose-5P (module M00007, complete in this genome)
1. D-Fructose 6-phosphate + D-Glyceraldehyde 3-phosphate <=> D-Erythrose 4-phosphate + D-Xylulose 5-phosphate (R01067, EC 2.2.1.1). Catalysed by transketolase: HME7025_01391, HME7025_01392.
2. D-Erythrose 4-phosphate + D-Fructose 6-phosphate <=> Sedoheptulose 7-phosphate + D-Glyceraldehyde 3-phosphate. Sedoheptulose 7-phosphate + D-Glyceraldehyde 3-phosphate <=> D-Erythrose 4-phosphate + D-Fructose 6-phosphate (R08575, EC 2.2.1.2). Catalysed by transaldolase: talA (HME7025_01731).
3. Sedoheptulose 7-phosphate + D-Glyceraldehyde 3-phosphate <=> D-Ribose 5-phosphate + D-Xylulose 5-phosphate (R01641, EC 2.2.1.1). Catalysed by transketolase: HME7025_01391, HME7025_01392.
4. D-Xylulose 5-phosphate <=> D-Ribulose 5-phosphate. D-Ribulose 5-phosphate <=> D-Xylulose 5-phosphate (R01529, EC 5.1.3.1). Catalysed by ribulose-phosphate 3-epimerase: HME7025_01450.
5. D-Ribulose 5-phosphate <=> D-Ribose 5-phosphate. D-Ribose 5-phosphate <=> D-Ribulose 5-phosphate (R01056, EC 5.3.1.6). Catalysed by ribose 5-phosphate isomerase B: rpiB (HME7025_01140).

Galacturonate degradation, bacteria, galacturonate => pyruvate + glyceraldehyde-3P (module M00631, complete in this genome)
1. D-Galacturonate <=> D-Tagaturonate (R01983, EC 5.3.1.12). Catalysed by glucuronate isomerase: uxaC (HME7025_00290).
2. D-Tagaturonate <=> D-Altronate. D-Altronate + NAD+ <=> D-Tagaturonate + NADH + H+ (R02555, EC 1.1.1.58). Catalysed by tagaturonate reductase: uxaB (HME7025_00291).
3. D-Altronate <=> 2-Dehydro-3-deoxy-D-gluconate. D-Altronate <=> 2-Dehydro-3-deoxy-D-gluconate + H2O (R01540, EC 4.2.1.7). Catalysed by altronate hydrolase: uxaA (HME7025_01459).
4. 2-Dehydro-3-deoxy-D-gluconate <=> 2-Dehydro-3-deoxy-6-phospho-D-gluconate. ATP + 2-Dehydro-3-deoxy-D-gluconate <=> ADP + 2-Dehydro-3-deoxy-6-phospho-D-gluconate (R01541, EC 2.7.1.45). Catalysed by 2-dehydro-3-deoxygluconokinase: kdgK (HME7025_00289).
5. 2-Dehydro-3-deoxy-6-phospho-D-gluconate <=> Pyruvate + D-Glyceraldehyde 3-phosphate. 2-Dehydro-3-deoxy-6-phospho-D-gluconate <=> D-Glyceraldehyde 3-phosphate + Pyruvate (R05605, EC 4.1.2.14). Catalysed by 2-dehydro-3-deoxyphosphogluconate aldolase / (4S)-4-hydroxy-2-oxoglutarate aldolase: HME7025_00288.

Reductive pentose phosphate cycle (Calvin cycle) (module M00165, partly present)
1. CO2 + D-Ribulose 1,5-bisphosphate <=> 3-Phospho-D-glycerate. Reaction R00024. No gene is listed for this step.
2. 3-Phospho-D-glycerate <=> 3-Phospho-D-glyceroyl phosphate. ATP + 3-Phospho-D-glycerate <=> ADP + 3-Phospho-D-glyceroyl phosphate (R01512, EC 2.7.2.3). Catalysed by phosphoglycerate kinase: HME7025_01009.
3. 3-Phospho-D-glyceroyl phosphate <=> D-Glyceraldehyde 3-phosphate. D-Glyceraldehyde 3-phosphate + Orthophosphate + NAD+ <=> 3-Phospho-D-glyceroyl phosphate + NADH + H+ (R01061, EC 1.2.1.12). Catalysed by glyceraldehyde 3-phosphate dehydrogenase (phosphorylating): gapA (HME7025_01612).
4. D-Glyceraldehyde 3-phosphate <=> Glycerone phosphate (R01015, EC 5.3.1.1). Catalysed by triosephosphate isomerase (TIM): tpiA (HME7025_00058).
5. D-Glyceraldehyde 3-phosphate + Glycerone phosphate <=> D-Fructose 1,6-bisphosphate. D-Fructose 1,6-bisphosphate <=> Glycerone phosphate + D-Glyceraldehyde 3-phosphate (R01068, EC 4.1.2.13). Catalysed by fructose-bisphosphate aldolase, class II: fbaA (HME7025_02438).
6. D-Fructose 1,6-bisphosphate <=> D-Fructose 6-phosphate. Reaction R00762. No gene is listed for this step.
7. D-Fructose 6-phosphate + D-Glyceraldehyde 3-phosphate <=> D-Erythrose 4-phosphate + D-Xylulose 5-phosphate. Reaction R01067 (HME7025_01391, HME7025_01392), as in step 1 of module M00007.
8. D-Erythrose 4-phosphate + Glycerone phosphate <=> Sedoheptulose 1,7-bisphosphate. Sedoheptulose 1,7-bisphosphate <=> Glycerone phosphate + D-Erythrose 4-phosphate (R01829, EC 4.1.2.13). Catalysed by fructose-bisphosphate aldolase, class II: fbaA.
9. From the product of step 7: D-Erythrose 4-phosphate + D-Fructose 6-phosphate <=> Sedoheptulose 7-phosphate + D-Glyceraldehyde 3-phosphate. Reaction R08575 (talA), as in step 2 of module M00007.
10. From the product of step 8: Sedoheptulose 1,7-bisphosphate <=> Sedoheptulose 7-phosphate. Reaction R01845. No gene is listed for this step.
11. Sedoheptulose 7-phosphate + D-Glyceraldehyde 3-phosphate <=> D-Ribose 5-phosphate + D-Xylulose 5-phosphate. Reaction R01641 (HME7025_01391, HME7025_01392), as in step 3 of module M00007.
12. D-Ribose 5-phosphate <=> D-Ribulose 5-phosphate. Reaction R01056 (rpiB), as in step 5 of module M00007.
13. From the product of step 11: D-Xylulose 5-phosphate <=> D-Ribulose 5-phosphate. Reaction R01529 (HME7025_01450), as in step 4 of module M00007.
14. D-Ribulose 5-phosphate <=> D-Ribulose 1,5-bisphosphate. Reaction R01523. No gene is listed for this step.

Reductive citrate cycle (Arnon-Buchanan cycle) (module M00173, partly present)
1. Acetyl-CoA <=> Pyruvate. Reaction R01196 or R10866. No gene is listed for this step.
2. Pyruvate <=> Phosphoenolpyruvate. Reaction R00199 or R00206. No gene is listed for this step.
3. Phosphoenolpyruvate <=> Oxaloacetate. Reaction R00345. No gene is listed for this step.
Alternative to steps 2-3: Pyruvate <=> Oxaloacetate. ATP + Pyruvate + HCO3- <=> ADP + Orthophosphate + Oxaloacetate (R00344, EC 6.4.1.1). Catalysed by pyruvate carboxylase: HME7025_01739.
4. Oxaloacetate <=> (S)-Malate. (S)-Malate + NAD+ <=> Oxaloacetate + NADH + H+ (R00342, EC 1.1.1.37). Catalysed by malate dehydrogenase: HME7025_01280.
5. (S)-Malate <=> Fumarate. (S)-Malate <=> Fumarate + H2O (R01082, EC 4.2.1.2). Catalysed by fumarate hydratase, class II: fumC (HME7025_01005).
6. Fumarate <=> Succinate. Quinone + Succinate <=> Hydroquinone + Fumarate (R02164, EC 1.3.5.1). Catalysed by succinate dehydrogenase flavoprotein subunit: sdhA (HME7025_00897); succinate dehydrogenase iron-sulfur subunit: sdhB (HME7025_00896); succinate dehydrogenase cytochrome b subunit: HME7025_00898.
7. Succinate <=> Succinyl-CoA. ATP + Succinate + CoA <=> ADP + Orthophosphate + Succinyl-CoA (R00405, EC 6.2.1.5). Catalysed by succinyl-CoA synthetase alpha subunit: sucD (HME7025_02057); succinyl-CoA synthetase beta subunit: sucC (HME7025_01388).
8. Succinyl-CoA <=> 2-Oxoglutarate. Reaction R01197. No gene is listed for this step.
9. 2-Oxoglutarate <=> Isocitrate. Isocitrate + NADP+ <=> 2-Oxoglutarate + CO2 + NADPH + H+ (R00267, EC 1.1.1.42). Catalysed by isocitrate dehydrogenase: idh1 (HME7025_00498).
10. Isocitrate <=> cis-Aconitate. Isocitrate <=> cis-Aconitate + H2O (R01900, EC 4.2.1.3). Catalysed by aconitate hydratase A / 2-methylisocitrate dehydratase: acnA (HME7025_01496).
11. cis-Aconitate <=> Citrate. Citrate <=> cis-Aconitate + H2O (R01325, EC 4.2.1.3). Catalysed by aconitate hydratase A / 2-methylisocitrate dehydratase: acnA.
12. Citrate <=> (3S)-Citryl-CoA. Reaction R01322. No gene is listed for this step.
13. (3S)-Citryl-CoA <=> Oxaloacetate + Acetyl-CoA. Reaction R00354. No gene is listed for this step.

Pentose phosphate pathway (Pentose phosphate cycle) (module M00004, partly present)
1. beta-D-Glucose 6-phosphate <=> D-Glucono-1,5-lactone 6-phosphate. Reaction R02736 or R10907. No gene is listed for this step.
2. D-Glucono-1,5-lactone 6-phosphate <=> 6-Phospho-D-gluconate. Reaction R02035. No gene is listed for this step.
3. 6-Phospho-D-gluconate <=> D-Ribulose 5-phosphate. Reaction R01528 or R10221. No gene is listed for this step.
4. D-Ribulose 5-phosphate <=> D-Xylulose 5-phosphate. Reaction R01529 (HME7025_01450), as in step 4 of module M00007.
5. From the product of step 3: D-Ribulose 5-phosphate <=> D-Ribose 5-phosphate. Reaction R01056 (rpiB), as in step 5 of module M00007.
6. D-Ribose 5-phosphate + D-Xylulose 5-phosphate <=> Sedoheptulose 7-phosphate + D-Glyceraldehyde 3-phosphate. Reaction R01641 (HME7025_01391, HME7025_01392), as in step 3 of module M00007.
7. Sedoheptulose 7-phosphate + D-Glyceraldehyde 3-phosphate <=> D-Erythrose 4-phosphate + D-Fructose 6-phosphate. Reaction R08575 (talA), as in step 2 of module M00007.
8. D-Erythrose 4-phosphate + D-Xylulose 5-phosphate <=> D-Fructose 6-phosphate + D-Glyceraldehyde 3-phosphate. Reaction R01067 (HME7025_01391, HME7025_01392), as in step 1 of module M00007.
9. D-Fructose 6-phosphate <=> alpha-D-Glucose 6-phosphate. alpha-D-Glucose 6-phosphate <=> D-Fructose 6-phosphate (R13199, EC 5.3.1.9). Catalysed by glucose-6-phosphate isomerase: HME7025_01369.
10. alpha-D-Glucose 6-phosphate <=> beta-D-Glucose 6-phosphate (R02739, EC 5.3.1.9). Catalysed by glucose-6-phosphate isomerase: HME7025_01369.

Coenzyme M biosynthesis (module M00358, partly present)
1. Phosphoenolpyruvate <=> (2R)-O-Phospho-3-sulfolactate. (2R)-O-Phospho-3-sulfolactate <=> Sulfite + Phosphoenolpyruvate (R07476, EC 4.4.1.19). Catalysed by phosphosulfolactate synthase: comA (HME7025_00418).
2. (2R)-O-Phospho-3-sulfolactate <=> (2R)-3-Sulfolactate. (2R)-O-Phospho-3-sulfolactate + H2O <=> (2R)-3-Sulfolactate + Orthophosphate (R05789, EC 3.1.3.71). Catalysed by 2-phosphosulfolactate phosphatase: comB (HME7025_00123).
3. (2R)-3-Sulfolactate <=> 3-Sulfopyruvate. (2R)-3-Sulfolactate + NAD+ <=> 3-Sulfopyruvate + NADH + H+ (R07136, EC 1.1.1.37). Catalysed by malate dehydrogenase: HME7025_01280.
4. 3-Sulfopyruvate <=> Sulfoacetaldehyde. Reaction R05774. No gene is listed for this step.
5. Sulfoacetaldehyde <=> Coenzyme M. Reaction R09153. No gene is listed for this step.

Assimilatory sulfate reduction, sulfate => H2S (module M00176, partly present)
1. Sulfate <=> Adenylyl sulfate. ATP + Sulfate <=> Diphosphate + Adenylyl sulfate (R00529, EC 2.7.7.4). Catalysed by sulfate adenylyltransferase subunit 1: HME7025_02276; sulfate adenylyltransferase subunit 2: cysD (HME7025_02275).
2. Adenylyl sulfate <=> 3'-Phosphoadenylyl sulfate. Reaction R00509. No gene is listed for this step.
3. 3'-Phosphoadenylyl sulfate <=> Sulfite. Thioredoxin + 3'-Phosphoadenylyl sulfate <=> Thioredoxin disulfide + Sulfite + Adenosine 3',5'-bisphosphate (R02021, EC 1.8.4.8). Catalysed by phosphoadenosine phosphosulfate reductase: cysH (HME7025_02274).
4. Sulfite <=> Hydrogen sulfide. Hydrogen sulfide + 6 Oxidized ferredoxin + 3 H2O <=> Sulfite + 6 Reduced ferredoxin + 6 H+ (R00859, EC 1.8.7.1). Catalysed by sulfite reductase (ferredoxin): HME7025_02214.

Assimilatory nitrate reduction, nitrate => ammonia (module M00531, partly present)
1. Nitrate <=> Nitrite. Nitrite + H2O + 2 Oxidized ferredoxin <=> Nitrate + 2 Reduced ferredoxin (R00791, EC 1.7.7.2). Catalysed by ferredoxin-nitrate reductase: nasA (HME7025_00807).
2. Nitrite <=> Ammonia. Ammonia + 3 NAD+ + 2 H2O <=> Nitrite + 3 NADH + 3 H+ (R00787, EC 1.7.1.15). Catalysed by nitrite reductase (NADH) large subunit: nirB (HME7025_00803); nitrite reductase (NADH) small subunit: nirD (HME7025_00804).

Further reactions
Acetyl-CoA <=> Malonyl-CoA. ATP + Acetyl-CoA + HCO3- <=> ADP + Orthophosphate + Malonyl-CoA (R00742, EC 6.4.1.2). Catalysed by acetyl-CoA carboxylase, biotin carboxylase subunit: accC (HME7025_00616); acetyl-CoA carboxylase carboxyl transferase subunit alpha: accA (HME7025_01343); acetyl-CoA carboxylase carboxyl transferase subunit beta: accD (HME7025_00579); acetyl-CoA carboxylase biotin carboxyl carrier protein: HME7025_00617.
Propenoyl-CoA <=> Propanoyl-CoA. Propanoyl-CoA + NADP+ <=> Propenoyl-CoA + NADPH + H+ (R00919, EC 1.3.1.-). Catalysed by acrylyl-CoA reductase (NADPH): HME7025_02372.
(S)-3-Hydroxybutanoyl-CoA <=> Acetoacetyl-CoA. (S)-3-Hydroxybutanoyl-CoA + NAD+ <=> Acetoacetyl-CoA + NADH + H+ (R01975, EC 1.1.1.35). Catalysed by 3-hydroxyacyl-CoA dehydrogenase: fadN (HME7025_02140).
Acetoacetyl-CoA <=> Acetyl-CoA. 2 Acetyl-CoA <=> CoA + Acetoacetyl-CoA (R00238, EC 2.3.1.16). Catalysed by acetyl-CoA acyltransferase: fadA (HME7025_02141).
Oxaloacetate + Acetyl-CoA <=> Citrate. Citrate + CoA <=> Acetyl-CoA + H2O + Oxaloacetate (R00351, EC 2.3.3.1). Catalysed by citrate synthase: gltA (HME7025_01115).
Isocitrate <=> Oxalosuccinate. Isocitrate + NADP+ <=> Oxalosuccinate + NADPH + H+ (R01899, EC 1.1.1.42). Catalysed by isocitrate dehydrogenase: idh1.
Oxalosuccinate <=> 2-Oxoglutarate. Oxalosuccinate <=> 2-Oxoglutarate + CO2 (R00268, EC 1.1.1.42). Catalysed by isocitrate dehydrogenase: idh1.
2-Oxoglutarate <=> L-Glutamate. L-Glutamate + NADP+ + H2O <=> 2-Oxoglutarate + Ammonia + NADPH + H+ (R00248, EC 1.4.1.13). Catalysed by glutamate synthase (NADPH) large chain: gltB (HME7025_01401); glutamate synthase (NADPH) small chain: gltD (HME7025_01402).
(S)-2-Hydroxyglutarate <=> 2-Oxoglutarate. (S)-2-Hydroxyglutarate + Quinone <=> 2-Oxoglutarate + Hydroquinone (R12217, EC 1.1.5.13). Catalysed by (S)-2-hydroxyglutarate dehydrogenase: HME7025_02071.
Glycine <=> L-Serine. 5,10-Methylenetetrahydrofolate + Glycine + H2O <=> Tetrahydrofolate + L-Serine (R00945, EC 2.1.2.1). Catalysed by glycine hydroxymethyltransferase: glyA (HME7025_00388).
Hydroxypyruvate <=> D-Glycerate. D-Glycerate + NAD+ <=> Hydroxypyruvate + NADH + H+ (R01388, EC 1.1.1.29). Catalysed by glycerate dehydrogenase: hprA (HME7025_01784).
D-Glycerate <=> 2-Phospho-D-glycerate. D-Glycerate + ATP <=> 2-Phospho-D-glycerate + ADP (R08572, EC 2.7.1.165). Catalysed by glycerate 2-kinase: glxK (HME7025_00226).
2-Phospho-D-glycerate <=> Phosphoenolpyruvate. 2-Phospho-D-glycerate <=> Phosphoenolpyruvate + H2O (R00658, EC 4.2.1.11). Catalysed by enolase 1/2/3: HME7025_00241.
Phenylacetyl-CoA <=> 2-(1,2-Epoxy-1,2-dihydrophenyl)acetyl-CoA. Phenylacetyl-CoA + Oxygen + NADPH + H+ <=> 2-(1,2-Epoxy-1,2-dihydrophenyl)acetyl-CoA + H2O + NADP+ (R09838, EC 1.14.13.149). Catalysed by ring-1,2-phenylacetyl-CoA epoxidase subunit PaaE: HME7025_00394.
2-(1,2-Epoxy-1,2-dihydrophenyl)acetyl-CoA <=> 2-Oxepin-2(3H)-ylideneacetyl-CoA (R09837, EC 5.3.3.18). Catalysed by 2-(1,2-epoxy-1,2-dihydrophenyl)acetyl-CoA isomerase: paaG (HME7025_01823).
3-Oxo-5,6-dehydrosuberyl-CoA <=> 5-Carboxy-2-pentenoyl-CoA. 3-Oxo-5,6-dehydrosuberyl-CoA + CoA <=> 5-Carboxy-2-pentenoyl-CoA + Acetyl-CoA (R09839, EC 2.3.1.223). Catalysed by 2-(1,2-epoxy-1,2-dihydrophenyl)acetyl-CoA isomerase: paaG.
(3S)-3-Hydroxyadipyl-CoA <=> 3-Oxoadipyl-CoA. (3S)-3-Hydroxyadipyl-CoA + NAD+ <=> 3-Oxoadipyl-CoA + NADH + H+ (R06941, EC 1.1.1.157). Catalysed by 3-hydroxybutyryl-CoA dehydrogenase: paaH (HME7025_01567).
3-Oxoadipyl-CoA <=> Succinyl-CoA. Succinyl-CoA + Acetyl-CoA <=> CoA + 3-Oxoadipyl-CoA (R00829, EC 2.3.1.16). Catalysed by acetyl-CoA acyltransferase: fadA.
Acetate <=> Acetyl-CoA. ATP + Acetate + CoA <=> AMP + Diphosphate + Acetyl-CoA (R00235, EC 6.2.1.1). Catalysed by acetyl-CoA synthetase: acsS (HME7025_01064).
10-Formyltetrahydrofolate <=> 5,10-Methenyltetrahydrofolate. 5,10-Methenyltetrahydrofolate + H2O <=> 10-Formyltetrahydrofolate + H+ (R01655, EC 3.5.4.9). Catalysed by methylenetetrahydrofolate dehydrogenase (NADP+) / methenyltetrahydrofolate cyclohydrolase: folD (HME7025_01493).
5,10-Methenyltetrahydrofolate <=> 5,10-Methylenetetrahydrofolate. 5,10-Methylenetetrahydrofolate + NADP+ <=> 5,10-Methenyltetrahydrofolate + NADPH (R01220, EC 1.5.1.5). Catalysed by methylenetetrahydrofolate dehydrogenase (NADP+) / methenyltetrahydrofolate cyclohydrolase: folD.
5,10-Methylenetetrahydrofolate <=> 5-Methyltetrahydrofolate. 5-Methyltetrahydrofolate + NAD+ <=> 5,10-Methylenetetrahydrofolate + NADH + H+ (R07168, EC 1.5.1.54). Catalysed by methylenetetrahydrofolate reductase (NADH): metF (HME7025_01719).
L-Aspartate <=> 4-Phospho-L-aspartate. ATP + L-Aspartate <=> ADP + 4-Phospho-L-aspartate (R00480, EC 2.7.2.4). Catalysed by aspartate kinase: lysC (HME7025_02247); bifunctional aspartokinase / homoserine dehydrogenase 1: thrA (HME7025_01681).
4-Phospho-L-aspartate <=> L-Aspartate 4-semialdehyde. L-Aspartate 4-semialdehyde + Orthophosphate + NADP+ <=> 4-Phospho-L-aspartate + NADPH + H+ (R02291, EC 1.2.1.11). Catalysed by aspartate-semialdehyde dehydrogenase: HME7025_02192.
D-Fructose 6-phosphate <=> D-Fructose 1,6-bisphosphate. ATP + D-Fructose 6-phosphate <=> ADP + D-Fructose 1,6-bisphosphate (R00756, EC 2.7.1.11). Catalysed by 6-phosphofructokinase 1: pfkA (HME7025_01311).
(S)-Malate <=> Pyruvate + CO2. (S)-Malate + NADP+ <=> Pyruvate + CO2 + NADPH + H+ (R00216, EC 1.1.1.40). Catalysed by malate dehydrogenase (oxaloacetate-decarboxylating)(NADP+): maeB (HME7025_01109).
Thiosulfate <=> Tetrathionate. 2 Thiosulfate + 2 Ferricytochrome c <=> Tetrathionate + 2 Ferrocytochrome c (R00029, EC 1.8.2.2). Catalysed by thiosulfate dehydrogenase: HME7025_01044.
Thiosulfate <=> Sulfate. Thiosulfate + 5 H2O + 8 Ferricytochrome c <=> 2 Sulfate + 8 Ferrocytochrome c + 10 H+ (R10151). Catalysed by S-sulfosulfanyl-L-cysteine sulfohydrolase: HME7025_01045.
(Z)-But-2-ene-1,2,3-tricarboxylate <=> (2S,3R)-3-Hydroxybutane-1,2,3-tricarboxylate. (2S,3R)-3-Hydroxybutane-1,2,3-tricarboxylate <=> (Z)-But-2-ene-1,2,3-tricarboxylate + H2O (R04425, EC 4.2.1.99). Catalysed by aconitate hydratase A / 2-methylisocitrate dehydratase: acnA.
Nitrous oxide <=> Nitrogen. Nitrogen + 2 Ferricytochrome c + H2O <=> Nitrous oxide + 2 Ferrocytochrome c + 2 H+ (R02804, EC 1.7.2.4). Catalysed by nitrous-oxide reductase: nosZ (HME7025_01808).
Acetaldehyde <=> Acetate. Acetaldehyde + NAD+ + H2O <=> Acetate + NADH + H+ (R00710, EC 1.2.1.3). Catalysed by aldehyde dehydrogenase (NAD+): HME7025_01485.
Glycolate <=> Glyoxylate. Glycolate + NAD+ <=> Glyoxylate + NADH + H+ (R00717, EC 1.1.1.29). Catalysed by glycerate dehydrogenase: hprA.
Pyruvate <=> Phosphoenolpyruvate. ATP + Pyruvate <=> ADP + Phosphoenolpyruvate (R00200, EC 2.7.1.40). Catalysed by pyruvate kinase: HME7025_02048.
Pyruvate <=> Acetyl-CoA. Pyruvate + CoA + NAD+ <=> Acetyl-CoA + CO2 + NADH + H+ (R00209, EC 1.2.1.104). Catalysed by pyruvate dehydrogenase E1 component subunit alpha: pdhA (HME7025_00210); pyruvate dehydrogenase E1 component subunit beta: pdhB (HME7025_00867); dihydrolipoyl dehydrogenase: sthA (HME7025_01833), pdhD (HME7025_02203); pyruvate dehydrogenase E2 component (dihydrolipoyllysine-residue acetyltransferase): dlaT (HME7025_01362).
(S)-3-Hydroxybutanoyl-CoA <=> Acetoacetyl-CoA. (S)-3-Hydroxybutanoyl-CoA + NADP+ <=> Acetoacetyl-CoA + NADPH + H+ (R01976, EC 1.1.1.157). Catalysed by 3-hydroxybutyryl-CoA dehydrogenase: paaH.
L-Glutamate <=> L-Glutamine. 2 L-Glutamate + NADP+ <=> L-Glutamine + 2-Oxoglutarate + NADPH + H+ (R00114, EC 1.4.1.13). Catalysed by glutamate synthase (NADPH) large chain: gltB; glutamate synthase (NADPH) small chain: gltD.
2-Oxoglutarate <=> Succinyl-CoA. 2-Oxoglutarate + CoA + NAD+ <=> Succinyl-CoA + CO2 + NADH + H+ (R08549, EC 1.2.1.105). Catalysed by 2-oxoglutarate dehydrogenase E1 component: ogdH (HME7025_01835); dihydrolipoyl dehydrogenase: sthA, pdhD; 2-oxoglutarate dehydrogenase E2 component (dihydrolipoamide succinyltransferase): dlsT (HME7025_01518), HME7025_01834.
L-Glutamate <=> L-Glutamyl-tRNA(Glu). tRNA(Glu) + L-Glutamate + ATP <=> L-Glutamyl-tRNA(Glu) + Diphosphate + AMP (R05578, EC 6.1.1.17). Catalysed by glutamyl-tRNA synthetase: earS (HME7025_00862).
L-Glutamyl-tRNA(Glu) <=> (S)-4-Amino-5-oxopentanoate. L-Glutamyl-tRNA(Glu) + NADPH + H+ <=> (S)-4-Amino-5-oxopentanoate + tRNA(Glu) + NADP+ (R04109, EC 1.2.1.70). Catalysed by glutamyl-tRNA reductase: hemA (HME7025_00561).
(S)-4-Amino-5-oxopentanoate <=> 5-Aminolevulinate. 5-Aminolevulinate <=> (S)-4-Amino-5-oxopentanoate (R02272, EC 5.4.3.8). Catalysed by glutamate-1-semialdehyde 2,1-aminomutase: hemL (HME7025_01350), HME7025_02505.
5-Aminolevulinate <=> Porphobilinogen. 2 5-Aminolevulinate <=> Porphobilinogen + 2 H2O (R00036, EC 4.2.1.24). Catalysed by porphobilinogen synthase: hemB (HME7025_00052).
Porphobilinogen <=> Hydroxymethylbilane. 4 Porphobilinogen + H2O <=> Hydroxymethylbilane + 4 Ammonia (R00084, EC 2.5.1.61). Catalysed by hydroxymethylbilane synthase: hemC (HME7025_02037).
Hydroxymethylbilane <=> Uroporphyrinogen III. Hydroxymethylbilane <=> Uroporphyrinogen III + H2O (R03165, EC 4.2.1.75). Catalysed by uroporphyrinogen-III synthase: hemD (HME7025_02055).
Uroporphyrinogen III <=> Precorrin 2. 2 S-Adenosyl-L-methionine + Uroporphyrinogen III <=> 2 S-Adenosyl-L-homocysteine + Precorrin 2 (R03194, EC 2.1.1.107). Catalysed by uroporphyrin-III C-methyltransferase: cobA (HME7025_00802), HME7025_02215.
3-Phospho-D-glycerate <=> 3-Phosphonooxypyruvate. 3-Phospho-D-glycerate + NAD+ <=> 3-Phosphonooxypyruvate + NADH + H+ (R01513, EC 1.1.1.95). Catalysed by D-3-phosphoglycerate dehydrogenase / 2-oxoglutarate reductase: serA (HME7025_00564), HME7025_01741.
D-Glyceraldehyde 3-phosphate <=> 3-Phospho-D-glycerate. D-Glyceraldehyde 3-phosphate + NADP+ + H2O <=> 3-Phospho-D-glycerate + NADPH + H+ (R01058, EC 1.2.1.9). Catalysed by glyceraldehyde-3-phosphate dehydrogenase (NADP+): gapN (HME7025_01242).
D-Ribose 5-phosphate <=> 5-Phospho-alpha-D-ribose 1-diphosphate. ATP + D-Ribose 5-phosphate <=> AMP + 5-Phospho-alpha-D-ribose 1-diphosphate (R01049, EC 2.7.6.1). Catalysed by ribose-phosphate pyrophosphokinase: prpS (HME7025_01497).
L-Serine <=> O-Acetyl-L-serine. L-Serine + Acetyl-CoA <=> O-Acetyl-L-serine + CoA (R00586, EC 2.3.1.30). Catalysed by serine O-acetyltransferase: cysE (HME7025_02458).
L-Serine <=> 5,10-Methylenetetrahydromethanopterin. L-Serine + 5,6,7,8-Tetrahydromethanopterin <=> 5,10-Methylenetetrahydromethanopterin + Glycine + H2O (R09099, EC 2.1.2.1). Catalysed by glycine hydroxymethyltransferase: glyA.
2-Phospho-D-glycerate <=> 3-Phospho-D-glycerate (R01518, EC 5.4.2.12). Catalysed by 2,3-bisphosphoglycerate-independent phosphoglycerate mutase: gpmI (HME7025_00238).
alpha-D-Glucose 6-phosphate <=> beta-D-Fructose 6-phosphate (R02740, EC 5.3.1.9). Catalysed by glucose-6-phosphate isomerase: HME7025_01369.
2-Dehydro-3-deoxy-D-gluconate <=> (4S)-4,6-Dihydroxy-2,5-dioxohexanoate. 2-Dehydro-3-deoxy-D-gluconate + NAD+ <=> (4S)-4,6-Dihydroxy-2,5-dioxohexanoate + NADH + H+ (R01542, EC 1.1.1.127). Catalysed by 2-dehydro-3-deoxy-D-gluconate 5-dehydrogenase: kduD (HME7025_01951).
L-Aspartate 4-semialdehyde <=> (2S,4S)-4-Hydroxy-2,3,4,5-tetrahydrodipicolinate. L-Aspartate 4-semialdehyde + Pyruvate <=> (2S,4S)-4-Hydroxy-2,3,4,5-tetrahydrodipicolinate + H2O (R10147, EC 4.3.3.7). Catalysed by 4-hydroxy-tetrahydrodipicolinate synthase: dapA (HME7025_00159), HME7025_01452.
3-Hydroxypimeloyl-CoA <=> 3-Oxopimeloyl-CoA. 3-Hydroxypimeloyl-CoA + NAD+ <=> 3-Oxopimeloyl-CoA + NADH + H+ (R05305, EC 1.1.1.35). Catalysed by 3-hydroxyacyl-CoA dehydrogenase: fadN.
3-Oxopimeloyl-CoA <=> Glutaryl-CoA. 3-Oxopimeloyl-CoA + CoA <=> Glutaryl-CoA + Acetyl-CoA (R05586, EC 2.3.1.16). Catalysed by acetyl-CoA acyltransferase: fadA.
Ammonia <=> L-Glutamine. ATP + L-Glutamate + Ammonia <=> ADP + Orthophosphate + L-Glutamine (R00253, EC 6.3.1.2). Catalysed by glutamine synthetase: glnA (HME7025_01512), HME7025_01513, HME7025_01873.
3'-Phosphoadenylyl sulfate <=> Adenylyl sulfate. 3'-Phosphoadenylyl sulfate + H2O <=> Adenylyl sulfate + Orthophosphate (R00508, EC 3.1.3.7). Catalysed by bifunctional oligoribonuclease and PAP phosphatase NrnA: HME7025_00626.
O-Succinyl-L-homoserine + Hydrogen sulfide <=> L-Homocysteine + Succinate (R01288, EC 2.5.1.48, 2.5.1.-). Catalysed by cystathionine gamma-synthase: metB (HME7025_02473); O-succinylhomoserine sulfhydrylase: metZ (HME7025_01752).
Hydrogen sulfide <=> Polysulfide. n Hydrogen sulfide + n Quinone <=> Polysulfide + n Hydroquinone (R10152, EC 1.8.5.4). Catalysed by sulfide:quinone oxidoreductase: HME7025_01043.
Thiosulfate <=> Sulfite. Thiosulfate + Cyanide ion <=> Sulfite + Thiocyanate (R01931, EC 2.8.1.1). Catalysed by thiosulfate sulfurtransferase: HME7025_01040, HME7025_01052.
UDP-glucose <=> UDP-glucuronate. UDP-glucose + H2O + 2 NAD+ <=> UDP-glucuronate + 2 NADH + 2 H+ (R00286, EC 1.1.1.22). Catalysed by UDPglucose 6-dehydrogenase: ugdH (HME7025_01708).
Ethanol <=> Acetaldehyde. Ethanol + NADP+ <=> Acetaldehyde + NADPH + H+ (R00746, EC 1.1.1.2). Catalysed by alcohol dehydrogenase (NADP+): yahK (HME7025_01878).
D-Fructose 1-phosphate <=> Glycerone phosphate. D-Fructose 1-phosphate <=> Glycerone phosphate + D-Glyceraldehyde (R02568, EC 4.1.2.13). Catalysed by fructose-bisphosphate aldolase, class II: fbaA.
D-Glucose 1-phosphate <=> alpha-D-Glucose. D-Glucose 1-phosphate + H2O <=> alpha-D-Glucose + Orthophosphate (R00947, EC 3.1.3.10). Catalysed by glucose-1-phosphatase: HME7025_01344.
alpha-D-Glucose <=> beta-D-Glucose (R01602, EC 5.1.3.3). Catalysed by aldose 1-epimerase: galM (HME7025_00215), HME7025_01725.
D-Glucono-1,5-lactone <=> D-Gluconic acid. D-Glucono-1,5-lactone + H2O <=> D-Gluconic acid (R01519, EC 3.1.1.17). Catalysed by gluconolactonase: HME7025_00598.
beta-D-Glucose <=> beta-D-Glucose 6-phosphate. ATP + beta-D-Glucose <=> ADP + beta-D-Glucose 6-phosphate (R01600, EC 2.7.1.2). Catalysed by glucokinase: HME7025_00893.
alpha-D-Glucose <=> alpha-D-Glucose 6-phosphate. ATP + alpha-D-Glucose <=> ADP + alpha-D-Glucose 6-phosphate (R01786, EC 2.7.1.2). Catalysed by glucokinase: HME7025_00893.
D-Glucose 1-phosphate <=> alpha-D-Glucose 6-phosphate (R00959, EC 5.4.2.2). Catalysed by phosphoglucomutase: HME7025_00703.
2,4,6/3,5-Pentahydroxycyclohexanone <=> 3D-3,5/4-Trihydroxycyclohexane-1,2-dione. 2,4,6/3,5-Pentahydroxycyclohexanone <=> 3D-3,5/4-Trihydroxycyclohexane-1,2-dione + H2O (R02782, EC 4.2.1.44). Catalysed by inosose dehydratase: iolE (HME7025_01737).
D-Glucuronate <=> D-Fructuronate (R01482, EC 5.3.1.12). Catalysed by glucuronate isomerase: uxaC.
Pyridoxamine <=> Pyridoxal. Pyridoxamine + H2O + Oxygen <=> Pyridoxal + Ammonia + Hydrogen peroxide (R01710, EC 1.4.3.5). Catalysed by pyridoxamine 5'-phosphate oxidase: pdxH (HME7025_01102).
Pyridoxine <=> Pyridoxal. Pyridoxine + Oxygen <=> Pyridoxal + Hydrogen peroxide (R01711, EC 1.4.3.5). Catalysed by pyridoxamine 5'-phosphate oxidase: pdxH.
L-Homoserine <=> O-Phospho-L-homoserine. ATP + L-Homoserine <=> ADP + O-Phospho-L-homoserine (R01771, EC 2.7.1.39). Catalysed by homoserine kinase: HME7025_01680.
O-Phospho-L-homoserine <=> L-Threonine. O-Phospho-L-homoserine + H2O <=> L-Threonine + Orthophosphate (R01466, EC 4.2.3.1). Catalysed by threonine synthase: thrC (HME7025_00124).
L-Threonine <=> Glycine. L-Threonine <=> Glycine + Acetaldehyde (R00751, EC 4.1.2.48). Catalysed by threonine aldolase: ltaE (HME7025_01212).
L-Homoserine <=> L-Aspartate 4-semialdehyde. L-Homoserine + NAD+ <=> L-Aspartate 4-semialdehyde + NADH + H+ (R01773, EC 1.1.1.3). Catalysed by bifunctional aspartokinase / homoserine dehydrogenase 1: thrA.
L-Homoserine <=> L-Aspartate 4-semialdehyde. L-Homoserine + NADP+ <=> L-Aspartate 4-semialdehyde + NADPH + H+ (R01775, EC 1.1.1.3). Catalysed by bifunctional aspartokinase / homoserine dehydrogenase 1: thrA.
L-Homoserine <=> O-Succinyl-L-homoserine. Succinyl-CoA + L-Homoserine <=> CoA + O-Succinyl-L-homoserine (R01777, EC 2.3.1.46). Catalysed by homoserine O-acetyltransferase/O-succinyltransferase: metX (HME7025_00540).
L-Rhamnose <=> L-Rhamnulose (R02437, EC 5.3.1.14). Catalysed by L-rhamnose isomerase / sugar isomerase: rhaA (HME7025_01891).
2-Dehydro-3-deoxy-L-rhamnonate <=> (S)-Lactaldehyde. 2-Dehydro-3-deoxy-L-rhamnonate <=> (S)-Lactaldehyde + Pyruvate (R02261, EC 4.1.2.53). Catalysed by 2-dehydro-3-deoxy-L-rhamnonate aldolase: rhmA (HME7025_02113).
epsilon-Caprolactone <=> 6-Hydroxyhexanoic acid. epsilon-Caprolactone + H2O <=> 6-Hydroxyhexanoic acid (R03751, EC 3.1.1.17). Catalysed by gluconolactonase: HME7025_00598.
LL-2,6-Diaminoheptanedioate <=> meso-2,6-Diaminoheptanedioate (R02735, EC 5.1.1.7). Catalysed by diaminopimelate epimerase: dapF (HME7025_00705).
meso-2,6-Diaminoheptanedioate <=> L-Lysine. meso-2,6-Diaminoheptanedioate <=> L-Lysine + CO2 (R00451, EC 4.1.1.20). Catalysed by diaminopimelate decarboxylase: lysA (HME7025_01130).
D-Allose 6-phosphate <=> D-Allulose 6-phosphate (R09030, EC 5.3.1.6). Catalysed by ribose 5-phosphate isomerase B: rpiB.
7-Methyl-3-oxo-6-octenoyl-CoA <=> 5-Methylhex-4-enoyl-CoA + Acetyl-CoA. 7-Methyl-3-oxo-6-octenoyl-CoA + CoA <=> 5-Methylhex-4-enoyl-CoA + Acetyl-CoA (R08091, EC 2.3.1.16). Catalysed by acetyl-CoA acyltransferase: fadA.
5-Methyl-3-oxo-4-hexenoyl-CoA <=> 3-Methylcrotonyl-CoA. 5-Methyl-3-oxo-4-hexenoyl-CoA + CoA <=> 3-Methylcrotonyl-CoA + Acetyl-CoA (R08095, EC 2.3.1.16). Catalysed by acetyl-CoA acyltransferase: fadA.
O-Phospho-L-serine <=> 3-Phosphonooxypyruvate. O-Phospho-L-serine + 2-Oxoglutarate <=> 3-Phosphonooxypyruvate + L-Glutamate (R04173, EC 2.6.1.52). Catalysed by phosphoserine aminotransferase: serC (HME7025_00565).
2,3,4,5-Tetrahydrodipicolinate <=> (2S,4S)-4-Hydroxy-2,3,4,5-tetrahydrodipicolinate. 2,3,4,5-Tetrahydrodipicolinate + NAD+ + H2O <=> (2S,4S)-4-Hydroxy-2,3,4,5-tetrahydrodipicolinate + NADH + H+ (R04198, EC 1.17.1.8). Catalysed by 4-hydroxy-tetrahydrodipicolinate reductase: dapB (HME7025_01263).
2,3,4,5-Tetrahydrodipicolinate <=> (2S,4S)-4-Hydroxy-2,3,4,5-tetrahydrodipicolinate. 2,3,4,5-Tetrahydrodipicolinate + NADP+ + H2O <=> (2S,4S)-4-Hydroxy-2,3,4,5-tetrahydrodipicolinate + NADPH + H+ (R04199, EC 1.17.1.8). Catalysed by 4-hydroxy-tetrahydrodipicolinate reductase: dapB.
2,3,4,5-Tetrahydrodipicolinate <=> N-Succinyl-2-L-amino-6-oxoheptanedioate. Succinyl-CoA + 2,3,4,5-Tetrahydrodipicolinate + H2O <=> CoA + N-Succinyl-2-L-amino-6-oxoheptanedioate (R04365, EC 2.3.1.117). Catalysed by 2,3,4,5-tetrahydropyridine-2,6-dicarboxylate N-succinyltransferase: dapD (HME7025_01613).
N-Succinyl-LL-2,6-diaminoheptanedioate <=> N-Succinyl-2-L-amino-6-oxoheptanedioate. N-Succinyl-LL-2,6-diaminoheptanedioate + 2-Oxoglutarate <=> N-Succinyl-2-L-amino-6-oxoheptanedioate + L-Glutamate (R04475, EC 2.6.1.17). Catalysed by acetylornithine/N-succinyldiaminopimelate aminotransferase: argD (HME7025_00831).
Chloroacetaldehyde <=> Chloroacetic acid. Chloroacetaldehyde + NAD+ + H2O <=> Chloroacetic acid + NADH + H+ (R05286, EC 1.2.1.3). Catalysed by aldehyde dehydrogenase (NAD+): HME7025_01485.
trans-3-Chloroallyl aldehyde <=> trans-3-Chloroacrylic acid. trans-3-Chloroallyl aldehyde + H2O <=> trans-3-Chloroacrylic acid + 2 H+ (R05237, EC 1.2.1.3). Catalysed by aldehyde dehydrogenase (NAD+): HME7025_01485.
cis-3-Chloroallyl aldehyde <=> cis-3-Chloroacrylic acid. cis-3-Chloroallyl aldehyde + H2O <=> cis-3-Chloroacrylic acid + 2 H+ (R05238, EC 1.2.1.3). Catalysed by aldehyde dehydrogenase (NAD+): HME7025_01485.
Hydroxylaminobenzene <=> 2-Aminophenol. 2-Aminophenol <=> Hydroxylaminobenzene (R05383, EC 5.4.4.1). Catalysed by (hydroxyamino)benzene mutase: HME7025_00836.
Benzoylacetyl-CoA <=> Benzoyl-CoA. Benzoylacetyl-CoA + CoA <=> Benzoyl-CoA + Acetyl-CoA (R05506, EC 2.3.1.16). Catalysed by acetyl-CoA acyltransferase: fadA.
D-Mannonate <=> 2-Dehydro-3-deoxy-D-gluconate. D-Mannonate <=> 2-Dehydro-3-deoxy-D-gluconate + H2O (R05606, EC 4.2.1.8). Catalysed by mannonate dehydratase: uxuA (HME7025_02295), HME7025_02572.
Trinitrotoluene <=> 4-Hydroxylamino-2,6-dinitrotoluene. Trinitrotoluene + 2 NADPH + 2 H+ <=> 4-Hydroxylamino-2,6-dinitrotoluene + 2 NADP+ + H2O (R08014, EC 1.-.-.-). Catalysed by N-ethylmaleimide reductase: nemA (HME7025_00916).
Trinitrotoluene <=> 4-Hydroxylamino-2,6-dinitrotoluene. Trinitrotoluene + 2 NADH + 2 H+ <=> 4-Hydroxylamino-2,6-dinitrotoluene + 2 NAD+ + H2O (R08017, EC 1.-.-.-). Catalysed by N-ethylmaleimide reductase: nemA.
Trinitrotoluene <=> 2-Hydroxylamino-4,6-dinitrotoluene. Trinitrotoluene + 2 NADH + 2 H+ <=> 2-Hydroxylamino-4,6-dinitrotoluene + 2 NAD+ + H2O (R08042, EC 1.-.-.-). Catalysed by N-ethylmaleimide reductase: nemA.
Links (R)-(+)-Citronellal and Citronellate. (R)-(+)-Citronellal + NAD+ + H2O <=> Citronellate + NADH + H+ (R08087, EC 1.2.1.-). Catalysed by citronellol/citronellal dehydrogenase: fabG (HME7025_00562).
Links (S)-(-)-Citronellal and Citronellate. (S)-(-)-Citronellal + NAD+ + H2O <=> Citronellate + NADH + H+ (R08096, EC 1.2.1.-). Catalysed by citronellol/citronellal dehydrogenase: fabG.
L-Fucono-1,5-lactone <=> L-Fuconate. L-Fucono-1,5-lactone + H2O <=> L-Fuconate (R10689, EC 3.1.1.120). Catalysed by L-fucono-1,5-lactonase: HME7025_01463.
1-Keto-D-chiro-inositol <=> 2,4,6/3,5-Pentahydroxycyclohexanone (R09952, EC 5.3.99.11). Catalysed by 2-keto-myo-inositol isomerase: iolI (HME7025_02470).
Links beta-Citronellol and (R)-(+)-Citronellal. beta-Citronellol + NAD+ <=> (R)-(+)-Citronellal + NADH + H+ (R10125, EC 1.1.1.-). Catalysed by citronellol/citronellal dehydrogenase: fabG.
Links (-)-Citronellol and (S)-(-)-Citronellal. (-)-Citronellol + NAD+ <=> (S)-(-)-Citronellal + NADH + H+ (R10126, EC 1.1.1.-). Catalysed by citronellol/citronellal dehydrogenase: fabG.
beta-L-Fucopyranose <=> L-Fucono-1,5-lactone. beta-L-Fucopyranose + NADP+ <=> L-Fucono-1,5-lactone + NADPH + H+ (R13105, EC 1.1.1.435). Catalysed by L-fucose dehydrogenase: HME7025_01464.
2-Aminoethylphosphonate <=> Phosphonoacetaldehyde. 2-Aminoethylphosphonate + Oxygen + H2O <=> Phosphonoacetaldehyde + Ammonia + Hydrogen peroxide (R13389, EC 1.5.3.27). Catalysed by 2-(methylaminoethyl)phosphonate oxidase: HME7025_00275.
3,24-Dioxocholest-4-en-26-oyl-CoA <=> 3-Oxochol-4-en-24-oyl-CoA. 3,24-Dioxocholest-4-en-26-oyl-CoA + CoA <=> 3-Oxochol-4-en-24-oyl-CoA + Propanoyl-CoA (R13467, EC 2.3.1.16). Catalysed by acetyl-CoA acyltransferase: fadA.
3,22-Dioxochol-4-en-24-oyl-CoA <=> 3-Oxopregnene-20-carboxyl-CoA. 3,22-Dioxochol-4-en-24-oyl-CoA + CoA <=> 3-Oxopregnene-20-carboxyl-CoA + Acetyl-CoA (R13471, EC 2.3.1.16). Catalysed by acetyl-CoA acyltransferase: fadA.
3-[(3aS,4S,5R,7aS)-5-Hydroxy-7a-methyl-1-oxooctahydro-1H-inden-4-yl]-3-oxopropanoyl-CoA <=> (3aS,4S,5R,7aS)-5-Hydroxy-7a-methyl-1-oxooctahydro-1H-indene-4-carboxyl-CoA + Acetyl-CoA. 3-[(3aS,4S,5R,7aS)-5-Hydroxy-7a-methyl-1-oxooctahydro-1H-inden-4-yl]-3-oxopropanoyl-CoA + CoA <=> (3aS,4S,5R,7aS)-5-Hydroxy-7a-methyl-1-oxooctahydro-1H-indene-4-carboxyl-CoA + Acetyl-CoA (R13479, EC 2.3.1.16). Catalysed by acetyl-CoA acyltransferase: fadA.
9-Carboxy-6-methyl-3,7-dioxononanoyl-CoA <=> 7-Carboxy-4-methyl-5-oxoheptanoyl-CoA. 9-Carboxy-6-methyl-3,7-dioxononanoyl-CoA + CoA <=> 7-Carboxy-4-methyl-5-oxoheptanoyl-CoA + Acetyl-CoA (R13483, EC 2.3.1.16). Catalysed by acetyl-CoA acyltransferase: fadA.

Other genes on the map
kduI (HME7025_01206): 5-dehydro-4-deoxy-D-glucuronate isomerase [K01815; EC 5.3.1.17]
HME7025_00742: Pectin degradation protein KdgF [K26933; EC 4.2.99.25]
rhaM (HME7025_00789): L-rhamnose mutarotase [K29028; EC 5.1.3.29]

Modules complete in this genome
Pentose phosphate pathway, non-oxidative phase, fructose-6P => ribose-5P (M00007)
Galacturonate degradation, bacteria, galacturonate => pyruvate + glyceraldehyde-3P (M00631)

Related pathways
Glycolysis / Gluconeogenesis; Citrate cycle (TCA cycle); Pentose phosphate pathway; Pentose and glucuronate interconversions; Fructose and mannose metabolism; Ascorbate and aldarate metabolism; Purine metabolism; Glycine, serine and threonine metabolism; Lysine biosynthesis; Lysine degradation; Tyrosine metabolism; Phenylalanine metabolism; Chlorocyclohexane and chlorobenzene degradation; Benzoate degradation; Fluorobenzoate degradation; Phosphonate and phosphinate metabolism; Inositol phosphate metabolism; Pyruvate metabolism; Toluene degradation; Chloroalkane and chloroalkene degradation; Glyoxylate and dicarboxylate metabolism; Nitrotoluene degradation; Methane metabolism; Carbon fixation by Calvin cycle; Other carbon fixation pathways; Vitamin B6 metabolism; Nicotinate and nicotinamide metabolism; Pinene, camphor and geraniol degradation; Nitrogen metabolism; Sulfur metabolism; Steroid degradation
